MR1_base (Unsaif/metabolic_modelling_advancements): genome-scale metabolic model of an organism or community that the file does not name
File MR1_base.xml.gz in the GitHub repository Unsaif/metabolic_modelling_advancements.

The model has 1975 reactions, 1362 metabolites and 894 genes. Metabolites by compartment: cytosol 826, periplasm 296, extracellular space 240.
The model file names no subsystems; reactions are grouped by the subsystem or pathway that their identifiers have in BiGG, VMH, KEGG or MetaCyc, so a group may be only a fragment of its pathway.

Subsystems (reactions, genes):
- Exchange and demand reactions: 237, 0
- Transport, Outer Membrane Porin: 189, 8
- Cofactor and Prosthetic Group Biosynthesis: 158, 145
- Glycerophospholipid metabolism: 154, 22
- Transport, Inner Membrane: 150, 58
- Nucleotide Salvage Pathway: 128, 77
- Cell Envelope Biosynthesis: 115, 49
- Alternate Carbon Metabolism: 72, 62
- Transport: 58, 67
- Membrane Lipid Metabolism: 57, 32
- Lipopolysaccharide Biosynthesis / Recycling: 51, 28
- Transport, extracellular: 44, 31
- Inorganic Ion Transport and Metabolism: 42, 42
- Oxidative Phosphorylation: 38, 46
- Transport, Outer Membrane: 34, 19
- Arginine and proline metabolism: 33, 33
- Murein Recycling: 29, 21
- Purine and Pyrimidine Biosynthesis: 23, 26
- Valine, leucine, and isoleucine metabolism: 20, 15
- Tyrosine, Tryptophan, and Phenylalanine Metabolism: 19, 18
- Glycolysis / Gluconeogenesis: 19, 25
- Reactions with no subsystem: 18, 16
- Methionine Metabolism: 17, 14
- Folate Metabolism: 15, 14
- Histidine metabolism: 14, 16
- Murein Biosynthesis: 13, 10
- Cysteine Metabolism: 13, 29
- Threonine and Lysine Metabolism: 13, 16
- Pyruvate metabolism: 12, 15
- Pentose phosphate pathway: 11, 10
- Citric Acid Cycle: 10, 14
- Glycine and Serine Metabolism: 10, 12
- Fatty Acid Metabolism: 8, 5
- Alanine and Aspartate Metabolism: 7, 8
- Anaplerotic Reactions: 7, 10
- 4 hydroxyphenylacetate catabolism: 6, 1
- Nitrogen metabolism: 6, 8
- Lysine metabolism: 6, 4
- NAD Metabolism: 6, 3
- Glutamate metabolism: 5, 8
- Lipids: 4, 1
- Methylglyoxal Metabolism: 4, 5
- Energy Metabolism: 4, 2
- Amino acids and related molecules: 4, 2
- Carbohydrates and related molecules: 4, 3
- Fatty Acid Degradation: 3, 4
- Vitamins and Cofactor Biosynthesis: 3, 3
- Sulfur metabolism: 3, 3
- Nucleotides: 3, 3
- Fatty acid activation: 3, 4
- Glycine, serine, alanine, and threonine metabolism: 3, 3
- Glyoxylate Metabolism: 3, 2
- PHAs Metabolism: 2, 0
- Tyrosine metabolism: 2, 1
- Propanoate metabolism: 2, 2
- Amino Acid Metabolism: 2, 2
- Glycerolipid metabolism: 2, 2
- Alternate Carbon and Nitrogen source, Amines and Polyamines Metabolism: 2, 0
- Riboflavin metabolism: 2, 3
- TCA cycle: 2, 3
- Central Metabolism: 2, 3
- Glyoxylate and dicarboxylate metabolism: 2, 3
- Respiratory chain: 2, 5
- Oxidoreduction of electron transfer metabolites: 2, 14
- Biomass and maintenance functions: 2, 4
- Gluconeogenesis: 2, 1
- Aromatic Compound degradation: 2, 1
- Pyruvate Met: 1, 1
- Coenzymes and prosthetic groups: 1, 0
- Starch metabolism: 1, 1
- Cellulose Metabolism: 1, 0
- Other Amino Acid Metabolism: 1, 2
- Transport, ABC system: 1, 0
- Folate biosynthesis: 1, 1
- Tetrahydrobiopterin: 1, 1
- Valine, leucine and isoleucine degradation: 1, 0
- Fructose and mannose metabolism: 1, 0
- Methane metabolism: 1, 3
- Wood Ljungadhl Pathway: 1, 2
- Iron uptake and metabolism: 1, 2
- Glycogen Metabolism: 1, 1
- Calvin cycle/Pentose phosphate pathway: 1, 1
- Glutathione metabolism: 1, 2
- Butanoate metabolism: 1, 1
- Terpenoid backbone biosynthesis: 1, 1
- Citrate cycle (TCA cycle): 1, 1
- Starch and sucrose metabolism: 1, 1
- Polyprenyl Metabolism: 1, 1
- Inositol phosphate metabolism: 1, 0
- Other: 1, 0
- Nitrite metabolism: 1, 1
- Aromatic Acid Breakdown: 1, 3
- Homogentisate Pathway: 1, 1
- Alternate Carbon source: 1, 0
- Glycine, serine and threonine metabolism: 1, 1
- Alanine, aspartate and glutamate metabolism: 1, 1
- SUCC transport: 1, 1
- FUM transport: 1, 1
- Phosphate and sulfur: 1, 2
- Lipopolysaccharide biosynthesis: 1, 1
- Cofactor and Prosthetic Group Metabolism: 1, 3
- Tryptophan metabolism: 1, 1
- Nucleotides and nucleic acids: 1, 0
- Channel-type facilitator: 1, 0

Biomass reaction Biomass reaction: 0.000215957 10-Formyltetrahydrofolate + 0.497466 L-Alanine + 0.000215957 S-Adenosyl-L-methionine + 0.286451 L-Arginine + 0.233442 L-Asparagine + 0.233442 L-Aspartate + 52.4155 ATP + 0.00504062 Calcium + 0.00504062 Chloride + 0.000557809 Coenzyme A + 9.68419e-05 Co2+ + 0.129292 CTP + 0.000686609 Cu2+ + 0.0886878 L-Cysteine + 0.0253397 DATP + 0.0261638 DCTP + 0.0261638 DGTP + 0.0253397 DTTP + 0.000215957 Flavin adenine dinucleotide oxidized + 0.00650293 Fe2+ + 0.00756142 Fe3+ + 0.254849 L-Glutamine + 0.254849 L-Glutamate + 0.59329 Glycine + 0.208303 GTP + 47.0666 H2O + 0.0917461 L-Histidine + 0.281354 L-Isoleucine + 0.189029 Potassium + 0.436303 L-Leucine + 0.332324 L-Lysine + 0.148832 L-Methionine + 0.00840103 Magnesium + 0.000215957 5,10-Methylenetetrahydrofolate + 0.000669178 Mn2+ + 9.68419e-05 Menaquinol 8 + 0.00177318 Nicotinamide adenine dinucleotide + 0.000432883 Nicotinamide adenine dinucleotide phosphate + 0.179414 L-Phenylalanine + 0.214074 L-Proline + 0.000215957 Pyridoxal 5'-phosphate + 0.000215957 Riboflavin + 0.208977 L-Serine + 0.004201 Sulfate + 0.000215957 5,6,7,8-Tetrahydrofolate + 0.000215957 Thiamine diphosphate + 0.245675 L-Threonine + 0.0550478 L-Tryptophan + 0.133541 L-Tyrosine + 0.0968419 Undecaprenyl-diphospho-N-acetylmuramoyl-(N-acetylglucosamine)-L-ala-D-glu-meso-2,6-diaminopimeloyl-D-ala-D-ala + 0.139553 UTP + 0.409798 L-Valine + 0.000330231 Zinc => 52.2462 ADP + 52.2462 H+ + 52.242 Phosphate + 0.749462 Diphosphate